Cell wall biosynthesis in Salmonella enterica subsp enterica serovar Newport str CVM 35185
Subsystem of AGORA2 Salmonella enterica subsp enterica serovar Newport str CVM 35185, a genome-scale metabolic model of Salmonella enterica subsp enterica serovar Newport str CVM 35185, version 2.01. It holds 38 reactions and 36 genes.

reaction | equation | compartment | EC | gene rule | PMID
CDPEAS: R07384 | CMP + 2 H+ + Plasmenylethanolamine <=> 1-Alkenyl-2-acylglycerol + CDP-ethanolamine(1-) | cytosol | - | SEEN185_RS37430 or WP_000964141.1 | -
ETHAAL: Ethanolamine ammonia-lyase | Ethanolamine => Acetaldehyde + Ammonium | cytosol | 4.3.1.7 | WP_000423763.1 or SEEN185_RS31135 | -
ETHAP: Ethanolamine phosphorylase | Ethanolamine + phosphate => (2-Aminoethyl)phosphonate + Hydrogen peroxide | cytosol | 4.99.1.- | SEEN185_RS28105 or SEEN185_RS35495 | -
G1PACT: glucosamine-1-phosphate N-acetyltransferase | Acetyl-CoA + D-Glucosamine 1-phosphate => N-Acetyl-D-glucosamine 1-phosphate + CoA + H+ | cytosol | 2.3.1.157 | 789642.3.409_5_4.peg | -
GLNSP1: glutamine synthetase (uaaAgld) | ATP + Ammonium + Undecaprenyl-diphospho-N-acetylmuramoyl-(N-acetylglucosamine)-L-alanyl-D-glutamyl-L-lysyl-D-alanyl-D-alanine => ADP + H+ + phosphate + Undecaprenyl-diphospho-N-acetylmuramoyl-(N-acetylglucosamine)-L-alanyl-D-glutaminyl-L-lysyl-D-alanyl-D-alanine | cytosol | 6.3.1.2 | SEEN185_RS44490 | -
HDG3PACT: Hexadecanoyl(palmitoyl)-glycerol-3-phosphate O-acyltransferase | Glycerol 3-phosphate + fa6coa,Iso-C16:0 CoA Isohexadecanoyl-CoA <=> 1-hexadecanoyl-sn-glycerol 3-phosphate + CoA | cytosol | - | (WP_001272784.1 or SEEN185_RS38235) or (SEEN185_RS31335 and SEEN185_RS29660) | -
PGAMT: phosphoglucosamine mutase | D-Glucosamine 1-phosphate <=> D-Glucosamine 6-phosphate | cytosol | 5.4.2.10 | 789642.3.62_3.peg | -
SGAT: Stearoyl-glycerol-3-phosphate O-acyltransferase | Glycerol 3-phosphate + Stearoyl-CoA (n-C18:0CoA) => 1-octadecanoyl-sn-glycerol 3-phosphate + CoA | cytosol | - | (WP_001272784.1 or SEEN185_RS38235) or (SEEN185_RS31335 and SEEN185_RS29660) | -
TDG3PACT: Tetradecanoyl-CoA(myristoyl)-glycerol-3-phosphate O-acyltransferase | Glycerol 3-phosphate + Tetradecanoyl-CoA (n-C14:0CoA) <=> 1-tetradecanoyl-sn-glycerol 3-phosphate + CoA | cytosol | - | (WP_001272784.1 or SEEN185_RS38235) or (SEEN185_RS29660 and SEEN185_RS31335) | -
TDPAGTA: dTDP-4-amino-4,6-dideoxy-D-glucose transaminase | dTDP-4-dehydro-6-deoxy-alpha-D-glucose(2-) + L-glutamate => 2-Oxoglutarate + dTDP-4-amino-4,6-dideoxy-D-galactose | cytosol | 2.6.1.59 | SEEN185_RS35795 | -
TDPADGAT: dTDP-4-amino-4,6-dideoxy-D-glucose acetyltransferase | Acetyl-CoA + dTDP-4-amino-4,6-dideoxy-D-galactose => CoA + dTDP-4-acetamido-4,6-dideoxy-D-galactose + H+ | cytosol | 2.3.1.210 | SEEN185_RS35790 | -
TDPDRE: DTDP-4-Dehydrorhamnose 3, 5-Epimerase | dTDP-4-dehydro-6-deoxy-alpha-D-glucose(2-) => dTDP-4-dehydro-6-deoxy-L-mannose(2-) | cytosol | 5.1.3.13 | WP_001533109.1 or SEEN185_RS27750 | -
TECA5S140: myristoyl-lipoteichoic acid synthesis (n=24), linked, N-acetylglucosamine substituted | Myristoyllipoteichoic acid (n=24), linked, unsubstituted + 24 UDP-N-acetyl-alpha-D-glucosamine(2-) <=> 24 H+ + Myristoyllipoteichoic acid (n=24), linked, N-acetyl-D-glucosamine + 24 UDP | cytosol | 2.7.8.- | SEEN185_RS35760 | -
TECA5S160: palmitoyl-lipoteichoic acid synthesis (n=24), linked, N-acetylglucosamine substituted | Palmitoyllipoteichoic acid (n=24), linked, unsubstituted + 24 UDP-N-acetyl-alpha-D-glucosamine(2-) <=> 24 H+ + Palmitoyllipoteichoic acid (n=24), linked, N-acetyl-D-glucosamine + 24 UDP | cytosol | 2.7.8.- | SEEN185_RS35760 | -
TECA5S180: stearoyl-lipoteichoic acid synthesis (n=24), linked, N-acetylglucosamine substituted | Stearoyllipoteichoic acid (n=24), linked, unsubstituted + 24 UDP-N-acetyl-alpha-D-glucosamine(2-) <=> 24 H+ + Stearoyllipoteichoic acid (n=24), linked, N-acetyl-D-glucosamine + 24 UDP | cytosol | 2.7.8.- | SEEN185_RS35760 | -
TECA5SAI15: anteisopentadecanoyl-lipoteichoic acid synthesis (n=24), linked, N-acetylglucosamine substituted | Anteisopentadecanoyllipoteichoic acid (n=24), linked, unsubstituted + 24 UDP-N-acetyl-alpha-D-glucosamine(2-) <=> Anteisopentadecanoyllipoteichoic acid (n=24), linked, N-acetyl-D-glucosamine + 24 H+ + 24 UDP | cytosol | 2.7.8.- | SEEN185_RS35760 | -
TECA5SAI17: anteisoheptadecanoyl-lipoteichoic acid synthesis (n=24), linked, N-acetylglucosamine substituted | Anteisoheptadecanoyllipoteichoic acid (n=24), linked, unsubstituted + 24 UDP-N-acetyl-alpha-D-glucosamine(2-) <=> Anteisoheptadecanoyllipoteichoic acid (n=24), linked, N-acetyl-D-glucosamine + 24 H+ + 24 UDP | cytosol | 2.7.8.- | SEEN185_RS35760 | -
TECA5SI14: isotetradecanoyl-lipoteichoic acid synthesis (n=24), linked, N-acetylglucosamine substituted | Isotetradecanoyllipoteichoic acid (n=24), linked, unsubstituted + 24 UDP-N-acetyl-alpha-D-glucosamine(2-) <=> 24 H+ + Isotetradecanoyllipoteichoic acid (n=24), linked, N-acetyl-D-glucosamine + 24 UDP | cytosol | 2.7.8.- | SEEN185_RS35760 | -
TECA5SI15: isopentadecanoyl-lipoteichoic acid synthesis (n=24), linked, N-acetylglucosamine substituted | Isopentadecanoyllipoteichoic acid (n=24), linked, unsubstituted + 24 UDP-N-acetyl-alpha-D-glucosamine(2-) <=> 24 H+ + Isopentadecanoyllipoteichoic acid (n=24), linked, N-acetyl-D-glucosamine + 24 UDP | cytosol | 2.7.8.- | SEEN185_RS35760 | -
TECA5SI16: isohexadecanoyl-lipoteichoic acid synthesis (n=24), linked, N-acetylglucosamine substituted | Isohexadecanoyllipoteichoic acid (n=24), linked, unsubstituted + 24 UDP-N-acetyl-alpha-D-glucosamine(2-) <=> 24 H+ + Isohexadecanoyllipoteichoic acid (n=24), linked, N-acetyl-D-glucosamine + 24 UDP | cytosol | 2.7.8.- | SEEN185_RS35760 | -
TECA5SI17: isoheptadecanoyl-lipoteichoic acid synthesis (n=24), linked, N-acetylglucosamine substituted | Isoheptadecanoyllipoteichoic acid (n=24), linked, unsubstituted + 24 UDP-N-acetyl-alpha-D-glucosamine(2-) <=> 24 H+ + Isoheptadecanoyllipoteichoic acid (n=24), linked, N-acetyl-D-glucosamine + 24 UDP | cytosol | 2.7.8.- | SEEN185_RS35760 | -
UAPGR: UDP-N-acetylenolpyruvoylglucosamine reductase | H+ + NADPH + UDP-N-acetyl-3-O-(1-carboxyvinyl)-D-glucosamine => NADP+ + UDP-N-acetylmuramate | cytosol | 1.1.1.158 | WP_000149784.1 or SEEN185_RS26865 | -
UAMAS: UDP-N-acetylmuramoyl-L-alanine synthetase | L-alanine + ATP + UDP-N-acetylmuramate => ADP + H+ + phosphate + UDP-N-acetylmuramoyl-L-alanine | cytosol | 6.3.2.8 | SEEN185_RS37450 or (WP_000919233.1 or WP_000167217.1) | -
UAMAGS: UDP-N-acetylmuramoyl-L-alanyl-D-glutamate synthetase | ATP + D-Glutamate + UDP-N-acetylmuramoyl-L-alanine => ADP + H+ + phosphate + UDP-N-acetylmuramoyl-L-alanyl-D-glutamate | cytosol | 6.3.2.9 | SEEN185_RS37435 | -
AMAGLL: UDP-N-acetylmuramoyl-L-alanyl-D-glutamate:L-lysine ligase | ATP + L-lysine + UDP-N-acetylmuramoyl-L-alanyl-D-glutamate <=> ADP + H+ + phosphate + UDP-N-acetylmuramoyl-L-alanyl-alpha-D-glutamyl-L-lysine | cytosol | - | WP_001532573.1 or SEEN185_RS28925 | -
UAAGDS: UDP-N-acetylmuramoyl-L-alanyl-D-glutamyl-meso-2,6-diaminopimelate synthetase | meso-2,6-Diaminoheptanedioate + ATP + UDP-N-acetylmuramoyl-L-alanyl-D-glutamate => ADP + H+ + phosphate + UDP-N-acetylmuramoyl-L-alanyl-D-gamma-glutamyl-meso-2,6-diaminopimelate | cytosol | 6.3.2.13 | SEEN185_RS37420 | -
UGMDDS: UDP-N-acetylmuramoyl-L-alanyl-D-glutamyl-meso-2,6-diaminopimeloyl-D-alanyl-D-alanine synthetase | D-Alanyl-D-alanine + ATP + UDP-N-acetylmuramoyl-L-alanyl-D-gamma-glutamyl-meso-2,6-diaminopimelate => ADP + H+ + phosphate + UDP-N-acetylmuramoyl-L-alanyl-D-glutamyl-meso-2,6-diaminopimeloyl-D-alanyl-D-alanine | cytosol | 6.3.2.15 | - | -
PAPPT3: phospho-N-acetylmuramoyl-pentapeptide-transferase (meso-2,6-diaminopimelate) | Undecaprenyl phosphate + UDP-N-acetylmuramoyl-L-alanyl-D-glutamyl-meso-2,6-diaminopimeloyl-D-alanyl-D-alanine => Undecaprenyl-diphospho-N-acetylmuramoyl-L-alanyl-D-glutamyl-meso-2,6-diaminopimeloyl-D-alanyl-D-alanine + UMP | cytosol | 2.7.8.13 | SEEN185_RS37430 or WP_000964141.1 | -
UAGPT3: UDP-N-acetylglucosamine-N-acetylmuramyl-(pentapeptide)pyrophosphoryl-undecaprenol N-acetylglucosamine transferase | UDP-N-acetyl-alpha-D-glucosamine(2-) + Undecaprenyl-diphospho-N-acetylmuramoyl-L-alanyl-D-glutamyl-meso-2,6-diaminopimeloyl-D-alanyl-D-alanine => H+ + Undecaprenyl-diphospho-N-acetylmuramoyl-(N-acetylglucosamine)-L-ala-D-glu-meso-2,6-diaminopimeloyl-D-ala-D-ala + UDP | cytosol | 2.4.1.227 | WP_000016611.1 or SEEN185_RS37445 | -
GLNSP3: glutamine synthetase (uaagmda) | ATP + Ammonium + Undecaprenyl-diphospho-N-acetylmuramoyl-(N-acetylglucosamine)-L-ala-D-glu-meso-2,6-diaminopimeloyl-D-ala-D-ala => ADP + H+ + phosphate + Undecaprenyl-diphospho-N-acetylmuramoyl-(N-acetylglucosamine)-L-alanyl-D-glutaminyl-meso-2,6-diaminopimeloyl-D-alanyl-D-alanine | cytosol | 6.3.1.2 | SEEN185_RS44490 | -
PEPGLY: Peptidoglycan subunit synthesis | Peptidoglycan polymer (n-1 subunits) + H+ + Undecaprenyl-diphospho-N-acetylmuramoyl-(N-acetylglucosamine)-L-ala-D-glu-meso-2,6-diaminopimeloyl-D-ala-D-ala => Peptidoglycan polymer (n subunits) + CO2 + Undecaprenyl diphosphate | cytosol | - | SEEN185_RS35420 or SEEN185_RS37765 | -
UDCPDP: undecaprenyl-diphosphatase | H2O + Undecaprenyl diphosphate => H+ + phosphate + Undecaprenyl phosphate | cytosol | 3.6.1.27 | WP_001520197.1 or WP_001281933.1 or SEEN185_RS29650 | -
ACGAMT: UDP-N-acetylglucosamine:undecaprenylphosphate N-acetylglucosamine -1-phosphate transferase | UDP-N-acetyl-alpha-D-glucosamine(2-) + Undecaprenyl phosphate => UMP + Undecaprenyl diphospho N-acetyl-glucosamine | cytosol | 2.7.8.33 | SEEN185_RS35760 | -
PAPPT2: phospho-N-acetylmuramoyl-pentapeptide-transferase (gamma-glutamate) | UDP-N-acetylmuramoyl-L-alanyl-gamma-D-glutamyl-L-lysyl-D-alanyl-D-alanine + Undecaprenyl phosphate => Undecaprenyl-diphospho-N-acetylmuramoyl-L-alanyl-gamma-D-glutamyl-L-lysyl-D-alanyl-D-alanine + UMP | cytosol | 2.7.8.13 | SEEN185_RS37430 or WP_000964141.1 | -
UAGPT2: UDP-N-acetylglucosamine-N-acetylmuramyl-(pentapeptide)pyrophosphoryl-undecaprenol N-acetylglucosamine transferase | Undecaprenyl-diphospho-N-acetylmuramoyl-L-alanyl-gamma-D-glutamyl-L-lysyl-D-alanyl-D-alanine + UDP-N-acetyl-alpha-D-glucosamine(2-) => H+ + Undecaprenyl-diphospho-N-acetylmuramoyl-(N-acetylglucosamine)-L-alanyl-gamma-D-glutamyl-L-lysyl-D-alanyl-D-alanine + UDP | cytosol | 2.4.1.227 | SEEN185_RS37445 or WP_000016611.1 | -
GLNSP2: glutamine synthetase (uaaGgla) | ATP + Ammonium + Undecaprenyl-diphospho-N-acetylmuramoyl-(N-acetylglucosamine)-L-alanyl-gamma-D-glutamyl-L-lysyl-D-alanyl-D-alanine => ADP + H+ + phosphate + Undecaprenyl-diphospho-N-acetylmuramoyl-(N-acetylglucosamine)-L-alanyl-D-isoglutaminyl-L-lysyl-D-alanyl-D-alanine | cytosol | 6.3.1.2 | SEEN185_RS44490 | -
UDCPDPS: Undecaprenyl diphosphate synthase | Farnesyl diphosphate + 8 Isopentenyl diphosphate => 8 Diphosphate + Undecaprenyl diphosphate | cytosol | 2.5.1.31 | SEEN185_RS37920 | -
URFGTT | 2-Octaprenyl-6-methoxy-1,4-benzoquinone + S-Adenosyl-L-methionine => 2-Octaprenyl-3-methyl-6-methoxy-1,4-benzoquinone + S-Adenosyl-L-homocysteine + H+ | cytosol | 2.1.1.- | 789642.3.2815_13.peg | -

Genes: SEEN185_RS35760, WP_001532573.1, SEEN185_RS28925, SEEN185_RS37430, WP_000964141.1, WP_000423763.1, SEEN185_RS31135, SEEN185_RS28105, SEEN185_RS35495, 789642.3.409_5_4.peg, SEEN185_RS44490, WP_001272784.1, SEEN185_RS38235, SEEN185_RS31335, SEEN185_RS29660, SEEN185_RS35420, SEEN185_RS37765, 789642.3.62_3.peg, SEEN185_RS35790, SEEN185_RS35795, WP_001533109.1, SEEN185_RS27750, SEEN185_RS37420, SEEN185_RS37445, WP_000016611.1, SEEN185_RS37435, SEEN185_RS37450, WP_000919233.1, WP_000167217.1, WP_000149784.1, SEEN185_RS26865, WP_001520197.1, WP_001281933.1, SEEN185_RS29650, SEEN185_RS37920, 789642.3.2815_13.peg